TRPSYN-PWY2 in an organism or community that the file does not name
Subsystem of filtered-Reactions.tbl (DriesClose/Validation-PaRMMoSaHN), a genome-scale metabolic model of an organism or community that the file does not name. It holds 7 reactions and 5 genes.

- NH3 + Chorismate -> Pyruvate + H+ + H2O + Anthranilate in the cytosol. chorismate pyruvate-lyase (amino-accepting; anthranilate-forming) (EC 4.1.3.27), encoded by KMAKEL_14850 and KMAKEL_14855.
- PRPP + Anthranilate -> H+ + PPi + N-5-phosphoribosyl-anthranilate in the cytosol. N-(5-Phospho-D-ribosyl)anthranilate:pyrophosphate phosphoribosyl-transferase (EC 2.4.2.18), encoded by KMAKEL_14860.
- L-Glutamine + Chorismate -> Pyruvate + H+ + L-Glutamate + Anthranilate in the cytosol. Chorismate pyruvate-lyase (amino-accepting) (EC 4.1.3.27), encoded by KMAKEL_14850 and KMAKEL_14855.
- H+ + 1-(2-carboxyphenylamino)-1-deoxyribulose 5-phosphate -> CO2 + H2O + Indoleglycerol phosphate in the cytosol. 1-(2-Carboxyphenylamino)-1-deoxy-D-ribulose-5-phosphate carboxy-lyase(cyclizing) (EC 4.1.1.48), encoded by KMAKEL_14865.
- Indoleglycerol phosphate <-> indol + Glyceraldehyde3-phosphate in the cytosol. (1S,2R)-1-C-(indol-3-yl)glycerol 3-phosphate D-glyceraldehyde-3-phosphate-lyase (EC 4.2.1.20), encoded by KMAKEL_14875.
- L-Serine + indol -> H2O + L-Tryptophan in the cytosol. L-serine hydro-lyase (adding indole; L-tryptophan-forming) (EC 4.2.1.20), encoded by KMAKEL_14875.
- L-Serine + Indoleglycerol phosphate -> H2O + L-Tryptophan + Glyceraldehyde3-phosphate in the cytosol. L-serine hydro-lyase [adding 1-C-(indol-3-yl)glycerol 3-phosphate; L-tryptophan and glyceraldehyde-3-phosphate-forming] (EC 4.2.1.20), encoded by KMAKEL_14875.